De Novo Triacylglycerol Biosynthesis TG(10:0/16:0/16:0) (SMP0026688, PW027563)

Organism: Homo sapiens
Category: Metabolite Pathway / Metabolic

Reactions:
1. NADH + Dihydroxyacetone phosphate + Hydrogen Ion => NAD + Glycerol 3-phosphate; catalyst: Glycerol-3-phosphate dehydrogenase [NAD(+)], cytoplasmic (GPD1)
2. Decanoyl-CoA + Glycerol 3-phosphate => Coenzyme A + LPA(10:0/0:0); catalyst: Glycerol-3-phosphate acyltransferase 1, mitochondrial (GPAM)
3. Palmityl-CoA + LPA(10:0/0:0) => Coenzyme A + PA(10:0/16:0); catalyst: 1-acyl-sn-glycerol-3-phosphate acyltransferase alpha (AGPAT1)
4. Water + PA(10:0/16:0) => DG(10:0/16:0/0:0) + Phosphate; catalyst: Phosphatidate phosphatase LPIN1 (LPIN1)
5. DG(10:0/16:0/0:0) + Palmityl-CoA => Coenzyme A + TG(10:0/16:0/16:0); catalyst: Diacylglycerol O-acyltransferase 1 (DGAT1)

Linked pathways:
Glycolysis via Dihydroxyacetone phosphate

Proteins:
Glycerol-3-phosphate acyltransferase 1, mitochondrial (GPAM, Q9HCL2); Glycerol-3-phosphate dehydrogenase [NAD(+)], cytoplasmic (GPD1, P21695); 1-acyl-sn-glycerol-3-phosphate acyltransferase alpha (AGPAT1, Q99943); Diacylglycerol O-acyltransferase 1 (DGAT1, O75907); Phosphatidate phosphatase LPIN1 (LPIN1, Q14693)

Metabolites:
Coenzyme A; DG(10:0/16:0/0:0); Decanoyl-CoA; Dihydroxyacetone phosphate; Glycerol 3-phosphate; Hydrogen Ion; LPA(10:0/0:0); NAD; NADH; PA(10:0/16:0); Palmityl-CoA; Phosphate; TG(10:0/16:0/16:0); Water

Description:
A triglyceride (TG, triacylglycerol, TAG, or triacylglyceride) is an ester derived from glycerol and three fatty acids. Triglycerides are the main constituents of body fat in humans and other animals, as well as vegetable fat. They are also present in the blood to enable the bidirectional transference of adipose fat and blood glucose from the liver, and are a major component of human skin oils. (Wikipedia) De novo biosynthesis of triglycerides is also known as the phosphatidic acid pathway, and it is mainly associated with the liver and adipose tissue. All membrane-localized enzymes are coloured dark green in the image. First, dihydroxyacetone phosphate (or glycerone phosphate) from glycolysis is used by the cytosolic enzyme glycerol-3-phosphate dehydrogenase [NAD(+)] to synthesize sn-glycerol 3-phosphate. Second, the mitochondrial outer membrane enzyme glycerol-3-phosphate acyltransferase esterifies an acyl-group to the sn-1 position of sn-glycerol 3-phosphate to form 1-acyl-sn-glycerol 3-phosphate (lysophosphatidic acid or LPA). The next three steps are localized to the endoplasmic reticulum membrane. The enzyme 1-acyl-sn-glycerol-3-phosphate acyltransferase converts LPA into phosphatidic acid (1,2-diacyl-sn-glycerol 3-phosphate) by esterifying an acyl-group to the sn-2 position of the glycerol backbone. Next, magnesium-dependent phosphatidate phosphatase catalyzes the conversion of phosphatidic acid into diacylglycerol. Last, the enzyme diacylglycerol O-acyltransferase synthesizes triacylglycerol from diacylglycerol and a fatty acyl-CoA.

References:
PMID 18238778, PMID 21873652, PMID 16214399, PMID 8944226, PMID 24549054, PMID 7772607, PMID 14702039, PMID 17974005